MLST in Photobacterium profundum SS9
Subsystem of Photobacterium profundum SS9 SEED model (ModelSEED/ProjectNotebooks), a genome-scale metabolic model of Photobacterium profundum SS9. It holds 5 reactions and 6 genes.

1. Acetyl-CoA:orthophosphate acetyltransferase, EC 2.3.1.8
   Phosphate + Acetyl-CoA + H+ <-> CoA + Acetylphosphate  (cytosol)
   Genes: peg.5065

2. ATP:(d)GMP phosphotransferase, EC 2.7.4.8
   ATP + dGMP <-> ADP + dGDP  (cytosol)
   Genes: peg.2413

3. ATP:(d)GMP phosphotransferase, EC 2.7.4.8
   ATP + GMP <-> ADP + GDP  (cytosol)
   Genes: peg.2413

4. D-Glyceraldehyde-3-phosphate ketol-isomerase, EC 5.3.1.1
   Glyceraldehyde3-phosphate <-> Glycerone-phosphate  (cytosol)
   Genes: peg.2458

5. ATP:carbamate phosphotransferase, EC 2.7.2.2
   ATP + CO2 + NH3 <-> ADP + H+ + Carbamoylphosphate  (cytosol)
   Genes: (peg.1905) or (peg.2042) or (peg.2705)

Genes: peg.5065, peg.2413, peg.2458, peg.1905, peg.2042, peg.2705